# Cardiolipin Biosynthesis CL(16:1(9Z)/20:4(5Z,8Z,11Z,14Z)/18:2(9Z,12Z)/16:0) (SMP0211046)

Organism: Homo sapiens
Category: Metabolic

## Description
Cardiolipin (CL) is an important component of the inner mitochondrial membrane where it constitutes about 20% of the total lipid composition. It is essential for the optimal function of numerous enzymes that are involved in mitochondrial energy metabolism (Wikipedia). Cardiolipin biosynthesis occurs mainly in the mitochondria, but there also exists an alternative synthesis route for CDP-diacylglycerol that takes place in the endoplasmic reticulum. This second route may supplement this pathway. All membrane-localized enzymes are coloured dark green in the image. First, dihydroxyacetone phosphate (or glycerone phosphate) from glycolysis is used by the cytosolic enzyme glycerol-3-phosphate dehydrogenase [NAD(+)] to synthesize sn-glycerol 3-phosphate. Second, the mitochondrial outer membrane enzyme glycerol-3-phosphate acyltransferase esterifies an acyl-group to the sn-1 position of sn-glycerol 3-phosphate to form 1-acyl-sn-glycerol 3-phosphate (lysophosphatidic acid or LPA). Third, the enzyme 1-acyl-sn-glycerol-3-phosphate acyltransferase converts LPA into phosphatidic acid (PA or 1,2-diacyl-sn-glycerol 3-phosphate) by esterifying an acyl-group to the sn-2 position of the glycerol backbone. PA is then transferred to the inner mitochondrial membrane to continue cardiolipin synthesis. Fourth, magnesium-dependent phosphatidate cytidylyltransferase catalyzes the conversion of PA into CDP-diacylglycerol. Fifth, CDP-diacylglycerol--glycerol-3-phosphate 3-phosphatidyltransferase synthesizes phosphatidylglycerophosphate (PGP). Sixth, phosphatidylglycerophosphatase and protein-tyrosine phosphatase dephosphorylates PGP to form phosphatidylglycerol (PG). Last, cardiolipin synthase catalyzes the synthesis of cardiolipin by transferring a phosphatidyl group from a second CDP-diacylglycerol to PG. It requires a divalent metal cation cofactor.

## Proteins
Glycerol-3-phosphate dehydrogenase [NAD(+)], cytoplasmic (GPD1, P21695); 1-Acyl-sn-glycerol-3-phosphate acyltransferase epsilon (AGPAT5, Q9NUQ2); Phosphatidate cytidylyltransferase 2 (CDS2, O95674); CDP-diacylglycerol--glycerol-3-phosphate 3-phosphatidyltransferase, mitochondrial (PGS1, Q32NB8); Phosphatidylglycerophosphatase and protein-tyrosine phosphatase 1 (PTPMT1, Q8WUK0); Cardiolipin synthase (CRLS1, Q9UJA2); Glycerol-3-phosphate acyltransferase

## Genes in the diagram
GPAM

## Metabolites
Arachidonyl-CoA; CDP-DG(16:1(9Z)/20:4(5Z,8Z,11Z,14Z)); CDP-DG(18:2(9Z,12Z)/16:0); Coenzyme A; Cytidine monophosphate; Cytidine triphosphate; Dihydroxyacetone phosphate; Glycerol 3-phosphate; Hydrogen Ion; LysoPA(16:1(9Z)/0:0); NAD; NADH; PA(16:1(9Z)/20:4(5Z,8Z,11Z,14Z)); PG(16:0/16:0); PGP(16:1(9Z)/20:4(5Z,8Z,11Z,14Z)); Phosphate; Pyrophosphate; Water

## Reactions among these elements
1. Dihydroxyacetone phosphate + NADH => Glycerol 3-phosphate + NAD; catalysed by Glycerol-3-phosphate dehydrogenase [NAD(+)], cytoplasmic (GPD1)
2. LysoPA(16:1(9Z)/0:0) + Arachidonyl-CoA => PA(16:1(9Z)/20:4(5Z,8Z,11Z,14Z)) + Coenzyme A; catalysed by 1-Acyl-sn-glycerol-3-phosphate acyltransferase epsilon (AGPAT5)
3. Cytidine triphosphate + PA(16:1(9Z)/20:4(5Z,8Z,11Z,14Z)) => Pyrophosphate + CDP-DG(16:1(9Z)/20:4(5Z,8Z,11Z,14Z)); catalysed by Phosphatidate cytidylyltransferase 2 (CDS2)
4. CDP-DG(16:1(9Z)/20:4(5Z,8Z,11Z,14Z)) + Glycerol 3-phosphate => PGP(16:1(9Z)/20:4(5Z,8Z,11Z,14Z)) + Cytidine monophosphate; catalysed by CDP-diacylglycerol--glycerol-3-phosphate 3-phosphatidyltransferase, mitochondrial (PGS1)

## References
PMID 16678169, PMID 21173190, PMID 22409430, PMID 18238778, PMID 16460752, PMID 24549054, PMID 7772607, PMID 14702039, PMID 17974005